KBase model GCF_000022265.1: Cysteine and methionine metabolism
Organism: Geotalea daltonii FRC-32
17 reactions and 20 genes.
The model file names no subsystems; reactions are grouped by the subsystem or pathway that their identifiers have in BiGG, VMH, KEGG or MetaCyc, so a group may be only a fragment of its pathway.

1. acetyl-CoA:L-serine O-acetyltransferase (rxn00423_c0), EC 2.3.1.30
   Acetyl-CoA + L-Serine => CoA + O-Acetyl-L-serine  (cytosol)
   Genes: GEOB_RS09870
   KEGG R00586

2. O3-acetyl-L-serine:hydrogen-sulfide 2-amino-2-carboxyethyltransferase (rxn00649_c0), EC 2.5.1.47, 2.5.1.65
   H2S + O-Acetyl-L-serine => Acetate + L-Cysteine  (cytosol)
   Genes: GEOB_RS06990 and GEOB_RS12545 and GEOB_RS12210
   KEGG R00897

3. O-Acetyl-L-homoserine succinate-lyase (adding cysteine) (rxn02302_c0), EC 2.5.1.48
   L-Cysteine + O-Acetyl-L-homoserine <=> Acetate + H+ + Cystathionine  (cytosol)
   Genes: GEOB_RS07030
   KEGG R03217

4. L-Cysteine hydrogen-sulfide-lyase (deaminating; pyruvate-forming) (rxn00566_c0), EC 4.1.99.1, 4.4.1.1, 4.4.1.28
   H2O + L-Cysteine => NH3 + Pyruvate + H+ + H2S  (cytosol)
   Genes: GEOB_RS07035
   KEGG R00782

5. O4-succinyl-L-homoserine:hydrogen sulfide S-(3-amino-3-carboxypropyl)transferase (rxn05957_c0), EC 2.5.1.-, 2.5.1.48
   H2S + O-Succinyl-L-homoserine => Succinate + Homocysteine  (cytosol)
   Genes: GEOB_RS09395 and GEOB_RS12395 and GEOB_RS03960 and GEOB_RS12340
   KEGG R01288

6. 5-Methyltetrahydrofolate:L-homocysteine S-methyltransferase (rxn00693_c0), EC 2.1.1.13
   Homocysteine + 5-Methyltetrahydrofolate <=> L-Methionine + Tetrahydrofolate  (cytosol)
   Genes: GEOB_RS06805
   KEGG R00946

7. ATP:L-methionine S-adenosyltransferase (rxn00126_c0), EC 2.5.1.6
   H2O + ATP + L-Methionine => Phosphate + PPi + S-Adenosyl-L-methionine + H+  (cytosol)
   Genes: GEOB_RS11665 or (GEOB_RS08240 and GEOB_RS11150)
   KEGG R00177

8. L-methionine:oxidized-thioredoxin S-oxidoreductase (rxn06077_c0), EC 1.8.4.13, 1.8.4.14
   H2O + L-Methionine + trdox <=> L-Methionine S-oxide + trdrd  (cytosol)
   Genes: GEOB_RS17830
   KEGG R02025

9. O-acetyl-L-homoserine acetate-lyase (L-homocysteine forming) (rxn06078_c0)
   H2S2O3 + O-Acetyl-L-homoserine + trdrd => Acetate + H+ + Sulfite + Homocysteine + trdox  (cytosol)
   Genes: GEOB_RS09395 and GEOB_RS12395 and GEOB_RS03960 and GEOB_RS12340
   KEGG R02026

10. S-Adenosyl-L-homocysteine hydrolase (rxn00141_c0), EC 3.3.1.1
   H2O + S-Adenosyl-homocysteine <=> Homocysteine + Adenosine  (cytosol)
   Genes: GEOB_RS11195
   KEGG R00192

11. O-acetyl-L-homoserine:hydrogen sulfide S-(3-amino-3-carboxypropyl)transferase (rxn00952_c0), EC 2.5.1.49, 4.2.99.10
   H2S + O-Acetyl-L-homoserine => Acetate + Homocysteine  (cytosol)
   Genes: GEOB_RS09395 and GEOB_RS12395 and GEOB_RS03960 and GEOB_RS12340
   KEGG R01287

12. Methylthioadenosine methylthioribohydrolase (rxn01021_c0), EC 3.2.2.16, 3.2.2.9
   H2O + 5-Methylthioadenosine <=> Adenine + 5-Methylthio-D-ribose  (cytosol)
   Genes: GEOB_RS11390
   KEGG R01401

13. S-methyl-5'-thioadenosine:phosphate S-methyl-5-thio-alpha-D-ribosyl-transferase (rxn01022_c0), EC 2.4.2.28
   Phosphate + 5-Methylthioadenosine <=> Adenine + methylthioribose-1-phosphate  (cytosol)
   Genes: GEOB_RS17625
   KEGG R01402

14. S-Adenosyl-L-homocysteine homocysteinylribohydrolase (rxn00143_c0), EC 3.2.2.9
   H2O + S-Adenosyl-homocysteine <=> Adenine + S-Ribosylhomocysteine  (cytosol)
   Genes: GEOB_RS11390
   KEGG R00194

15. 5-Methylthio-5-deoxy-D-ribose-1-phosphate ketol-isomerase (rxn03057_c0), EC 5.3.1.23
   methylthioribose-1-phosphate <=> methylthioribulose-1-phosphate  (cytosol)
   Genes: GEOB_RS01895
   KEGG R04420

16. O-Succinyl-L-homoserine succinate-lyase (deaminating; 2-oxobutanoate-forming) (rxn00740_c0), EC 2.5.1.48, 4.3.1.-
   H2O + O-Succinyl-L-homoserine => NH3 + Succinate + H+ + 2-Oxobutyrate  (cytosol)
   Genes: GEOB_RS07030
   KEGG R00999

17. Acetyl-CoA:L-homoserine O-acetyltransferase (rxn01303_c0), EC 2.3.1.31
   Acetyl-CoA + L-Homoserine => CoA + O-Acetyl-L-homoserine  (cytosol)
   Genes: GEOB_RS06935
   KEGG R01776